# Biosynthesis of cofactors - Candidatus Arthromitus sp. SFB-mouse-Japan
KEGG pathway asf01240
Organism: Candidatus Arthromitus sp. SFB-mouse-Japan (Prokaryotes > Bacteria > Clostridia > Neoarthromitus)
Genes are placed on KEGG's reference pathway by orthology. The organism may not use every step.
Class: Pathway map

Pimeloyl-ACP biosynthesis, BioC-BioH pathway, malonyl-ACP => pimeloyl-ACP (module M00572, partly present)
1. Malonyl-[acyl-carrier protein] => Malonyl-[acp] methyl ester. Reaction R09543. No gene is listed for this step.
2. Malonyl-[acp] methyl ester => 3-Ketoglutaryl-[acp] methyl ester. Malonyl-[acp] methyl ester + Malonyl-[acyl-carrier protein] <=> 3-Ketoglutaryl-[acp] methyl ester + CO2 + Acyl-carrier protein (R10115, EC 2.3.1.179). Catalysed by 3-oxoacyl-[acyl-carrier-protein] synthase II: SFBM_0850.
3. 3-Ketoglutaryl-[acp] methyl ester => 3-Hydroxyglutaryl-[acp] methyl ester. 3-Ketoglutaryl-[acp] methyl ester + NADPH + H+ <=> 3-Hydroxyglutaryl-[acp] methyl ester + NADP+ (R10116, EC 1.1.1.100). Catalysed by 3-oxoacyl-[acyl-carrier protein] reductase: SFBM_0221, fabG (SFBM_0851).
4. 3-Hydroxyglutaryl-[acp] methyl ester => Enoylglutaryl-[acp] methyl ester. 3-Hydroxyglutaryl-[acp] methyl ester <=> Enoylglutaryl-[acp] methyl ester + H2O (R10117, EC 4.2.1.59). Catalysed by 3-hydroxyacyl-[acyl-carrier-protein] dehydratase: fabZ (SFBM_0848).
5. Enoylglutaryl-[acp] methyl ester => Glutaryl-[acp] methyl ester. Enoylglutaryl-[acp] methyl ester + NADPH + H+ <=> Glutaryl-[acp] methyl ester + NADP+ (R10118, EC 1.3.1.10). Catalysed by enoyl-[acyl-carrier protein] reductase I: SFBM_1299.
6. Glutaryl-[acp] methyl ester => 3-Ketopimeloyl-[acp] methyl ester. Glutaryl-[acp] methyl ester + Malonyl-[acyl-carrier protein] <=> 3-Ketopimeloyl-[acp] methyl ester + CO2 + Acyl-carrier protein (R10119, EC 2.3.1.179). Catalysed by 3-oxoacyl-[acyl-carrier-protein] synthase II: SFBM_0850.
7. 3-Ketopimeloyl-[acp] methyl ester => 3-Hydroxypimeloyl-[acp] methyl ester. 3-Ketopimeloyl-[acp] methyl ester + NADPH + H+ <=> 3-Hydroxypimeloyl-[acp] methyl ester + NADP+ (R10120, EC 1.1.1.100). Catalysed by 3-oxoacyl-[acyl-carrier protein] reductase: SFBM_0221, fabG.
8. 3-Hydroxypimeloyl-[acp] methyl ester => Enoylpimeloyl-[acp] methyl ester. 3-Hydroxypimeloyl-[acp] methyl ester <=> Enoylpimeloyl-[acp] methyl ester + H2O (R10121, EC 4.2.1.59). Catalysed by 3-hydroxyacyl-[acyl-carrier-protein] dehydratase: fabZ.
9. Enoylpimeloyl-[acp] methyl ester => Pimeloyl-[acyl-carrier protein] methyl ester. Enoylpimeloyl-[acp] methyl ester + NADPH + H+ <=> Pimeloyl-[acyl-carrier protein] methyl ester + NADP+ (R10122, EC 1.3.1.10). Catalysed by enoyl-[acyl-carrier protein] reductase I: SFBM_1299.
10. Pimeloyl-[acyl-carrier protein] methyl ester => Pimeloyl-[acyl-carrier protein]. Reaction R09725. No gene is listed for this step.

Adenine ribonucleotide biosynthesis, IMP => ADP,ATP (module M00049, partly present)
1. IMP => N6-(1,2-Dicarboxyethyl)-AMP. GTP + IMP + L-Aspartate <=> GDP + Orthophosphate + N6-(1,2-Dicarboxyethyl)-AMP (R01135, EC 6.3.4.4). Catalysed by adenylosuccinate synthase: SFBM_1119.
2. N6-(1,2-Dicarboxyethyl)-AMP => AMP. N6-(1,2-Dicarboxyethyl)-AMP <=> Fumarate + AMP (R01083, EC 4.3.2.2). Catalysed by adenylosuccinate lyase: SFBM_1117.
3. AMP => ADP. ATP + AMP <=> 2 ADP (R00127, EC 2.7.4.3). Catalysed by adenylate kinase: SFBM_1375.
4. ADP => ATP. Reaction R00331. No gene is listed for this step.

Pyrimidine ribonucleotide biosynthesis, UMP => UDP/UTP,CDP/CTP (module M00052, partly present)
1. UMP <=> UDP. ATP + UMP <=> ADP + UDP (R00158, EC 2.7.4.22). Catalysed by uridylate kinase: pyrH (SFBM_0720).
2. UDP <=> UTP. Reaction R00156. No gene is listed for this step.
3. UTP => CTP. ATP + UTP + Ammonia <=> ADP + Orthophosphate + CTP (R00571, EC 6.3.4.2). Catalysed by CTP synthase: pyrG (SFBM_1286). Alternatively: ATP + UTP + L-Glutamine + H2O <=> ADP + Orthophosphate + CTP + L-Glutamate (R00573, EC 6.3.4.2). Catalysed by CTP synthase: pyrG.
4. CTP <=> CDP. Reaction R00570. No gene is listed for this step.

C1-unit interconversion, prokaryotes (module M00140, partly present)
1. Tetrahydrofolate => 5,10-Methylenetetrahydrofolate. 5,10-Methylenetetrahydrofolate + Glycine + H2O <=> Tetrahydrofolate + L-Serine (R00945, EC 2.1.2.1). Catalysed by glycine hydroxymethyltransferase: glyA (SFBM_0854).
2. 5,10-Methylenetetrahydrofolate <=> 5,10-Methenyltetrahydrofolate. 5,10-Methylenetetrahydrofolate + NADP+ <=> 5,10-Methenyltetrahydrofolate + NADPH (R01220, EC 1.5.1.5). Catalysed by methylenetetrahydrofolate dehydrogenase (NADP+) / methenyltetrahydrofolate cyclohydrolase: folD (SFBM_0880).
3. 5,10-Methenyltetrahydrofolate <=> 10-Formyltetrahydrofolate. 5,10-Methenyltetrahydrofolate + H2O <=> 10-Formyltetrahydrofolate + H+ (R01655, EC 3.5.4.9). Catalysed by methylenetetrahydrofolate dehydrogenase (NADP+) / methenyltetrahydrofolate cyclohydrolase: folD.
4. 10-Formyltetrahydrofolate => Tetrahydrofolate. Reaction R00943. No gene is listed for this step.

Coenzyme A biosynthesis, pantothenate => CoA (module M00120, partly present)
1. Pantothenate => D-4'-Phosphopantothenate. ATP + Pantothenate <=> ADP + D-4'-Phosphopantothenate (R03018, EC 2.7.1.33). Catalysed by type II pantothenate kinase: SFBM_0407.
2. D-4'-Phosphopantothenate => (R)-4'-Phosphopantothenoyl-L-cysteine. Reaction R04230 or R04231. No gene is listed for this step.
3. (R)-4'-Phosphopantothenoyl-L-cysteine => Pantetheine 4'-phosphate. Reaction R03269. No gene is listed for this step.
4. Pantetheine 4'-phosphate => Dephospho-CoA. ATP + Pantetheine 4'-phosphate <=> Diphosphate + Dephospho-CoA (R03035, EC 2.7.7.3). Catalysed by pantetheine-phosphate adenylyltransferase: coaD (SFBM_0620).
5. Dephospho-CoA => CoA. ATP + Dephospho-CoA <=> ADP + CoA (R00130, EC 2.7.1.24). Catalysed by dephospho-CoA kinase: SFBM_0267.

Further reactions
- L-Glutamate => L-Glutamyl-tRNA(Glu). tRNA(Glu) + L-Glutamate + ATP <=> L-Glutamyl-tRNA(Glu) + Diphosphate + AMP (R05578, EC 6.1.1.17). Catalysed by glutamyl-tRNA synthetase: SFBM_1213.
- Riboflavin => FMN. ATP + Riboflavin <=> ADP + FMN (R00549, EC 2.7.1.26). Catalysed by riboflavin kinase / FMN adenylyltransferase: SFBM_0734.
- FMN => FAD. ATP + FMN <=> Diphosphate + FAD (R00161, EC 2.7.7.2). Catalysed by riboflavin kinase / FMN adenylyltransferase: SFBM_0734.
- L-Tyrosine => Iminoglycine. L-Tyrosine + S-Adenosyl-L-methionine + Reduced acceptor <=> Iminoglycine + 4-Cresol + 5'-Deoxyadenosine + L-Methionine + Acceptor (R10246, EC 4.1.99.19). Catalysed by 2-iminoacetate synthase: thiH (SFBM_0916).
- Cob(II)yrinate a,c diamide => Adenosyl cobyrinate a,c diamide. 2 ATP + 2 Cob(II)yrinate a,c diamide + [Reduced NADPH---hemoprotein reductase] <=> 2 Triphosphate + 2 Adenosyl cobyrinate a,c diamide + [Oxidized NADPH---hemoprotein reductase] (R12184, EC 2.5.1.17). Catalysed by cob(I)alamin adenosyltransferase: SFBM_1054.
- L-Formylkynurenine => L-Kynurenine. L-Formylkynurenine + H2O <=> Formate + L-Kynurenine (R01959, EC 3.5.1.9). Catalysed by arylformamidase: SFBM_0397.
- Nicotinate D-ribonucleotide => Deamino-NAD+. ATP + Nicotinate D-ribonucleotide <=> Diphosphate + Deamino-NAD+ (R03005, EC 2.7.7.18). Catalysed by nicotinate-nucleotide adenylyltransferase: SFBM_0426.
- Deamino-NAD+ => NAD+. ATP + Deamino-NAD+ + L-Glutamine + H2O <=> AMP + Diphosphate + NAD+ + L-Glutamate (R00257, EC 6.3.5.1). Catalysed by NAD+ synthase (glutamine-hydrolysing): SFBM_0216.
- D-Fructose 6-phosphate => D-Mannose 6-phosphate. D-Mannose 6-phosphate <=> D-Fructose 6-phosphate (R00772, EC 5.3.1.8). Catalysed by mannose-6-phosphate isomerase: SFBM_0269.
- Dihydrofolate <=> Tetrahydrofolate. Tetrahydrofolate + NAD+ <=> Dihydrofolate + NADH + H+ (R00936, EC 1.5.1.3). Catalysed by dihydrofolate reductase: SFBM_0452.
- Dihydrofolate <=> Tetrahydrofolate. Tetrahydrofolate + NADP+ <=> Dihydrofolate + NADPH + H+ (R00939, EC 1.5.1.3). Catalysed by dihydrofolate reductase: SFBM_0452.
- D-Glucose 1-phosphate => UDP-glucose. UTP + D-Glucose 1-phosphate <=> Diphosphate + UDP-glucose (R00289, EC 2.7.7.9). Catalysed by UTP--glucose-1-phosphate uridylyltransferase: galU (SFBM_0056).
- Thiamine => Thiamin diphosphate. ATP + Thiamine <=> AMP + Thiamin diphosphate (R00619, EC 2.7.6.2). Catalysed by thiamine pyrophosphokinase: SFBM_0607.
- Dethiobiotin => Biotin. Dethiobiotin + Sulfur donor + 2 S-Adenosyl-L-methionine + 2 e- + 2 H+ <=> Biotin + 2 L-Methionine + 2 5'-Deoxyadenosine (R01078, EC 2.8.1.6). Catalysed by biotin synthase: SFBM_0917.
- L-Valine <=> 3-Methyl-2-oxobutanoic acid. L-Valine + 2-Oxoglutarate <=> 3-Methyl-2-oxobutanoic acid + L-Glutamate (R01214, EC 2.6.1.42). Catalysed by branched-chain amino acid aminotransferase: SFBM_0545, SFBM_0563.
- 3-Aminopropanal => beta-Alanine. 3-Aminopropanal + NAD+ + H2O <=> beta-Alanine + NADH + H+ (R00904, EC 1.2.1.3). Catalysed by aldehyde dehydrogenase (NAD+): SFBM_0225.
- D-Ribose 5-phosphate + D-Glyceraldehyde 3-phosphate + L-Glutamine => Pyridoxal phosphate. D-Ribose 5-phosphate + D-Glyceraldehyde 3-phosphate + L-Glutamine <=> Pyridoxal phosphate + L-Glutamate + 3 H2O + Orthophosphate (R10089, EC 4.3.3.6). Catalysed by pyridoxal 5'-phosphate synthase pdxS subunit: SFBM_0799; pyridoxal 5'-phosphate synthase pdxT subunit: SFBM_0798.
- NAD+ => NADP+. ATP + NAD+ <=> ADP + NADP+ (R00104, EC 2.7.1.23). Catalysed by NAD+ kinase: SFBM_0657.
- Dihydrofolate <=> Folate. Dihydrofolate + NAD+ <=> Folate + NADH + H+ (R02235, EC 1.5.1.3). Catalysed by dihydrofolate reductase: SFBM_0452.
- Folate => Tetrahydrofolate. Tetrahydrofolate + 2 NAD+ <=> Folate + 2 NADH + 2 H+ (R00937, EC 1.5.1.3). Catalysed by dihydrofolate reductase: SFBM_0452.
- Folate => Tetrahydrofolate. Tetrahydrofolate + 2 NADP+ <=> Folate + 2 NADPH + 2 H+ (R00940, EC 1.5.1.3). Catalysed by dihydrofolate reductase: SFBM_0452.
- Dihydrofolate <=> Folate. Dihydrofolate + NADP+ <=> Folate + NADPH + H+ (R02236, EC 1.5.1.3). Catalysed by dihydrofolate reductase: SFBM_0452.
- L-Methionine => S-Adenosyl-L-methionine. Orthophosphate + Diphosphate + S-Adenosyl-L-methionine <=> ATP + L-Methionine + H2O (R00177, EC 2.5.1.6). Catalysed by S-adenosylmethionine synthetase: SFBM_1271.
- Nicotinate => Nicotinate D-ribonucleotide. Nicotinate D-ribonucleotide + Diphosphate + ADP + Orthophosphate <=> Nicotinate + 5-Phospho-alpha-D-ribose 1-diphosphate + ATP + H2O + H+ (R01724, EC 6.3.4.21). Catalysed by nicotinate phosphoribosyltransferase: pncB (SFBM_0543).
- Cob(I)alamin => Cobamide coenzyme. ATP + Cob(I)alamin <=> Triphosphate + Cobamide coenzyme (R01492, EC 2.5.1.17). Catalysed by cob(I)alamin adenosyltransferase: SFBM_1054.
- L-Cysteine => [Enzyme]-S-sulfanylcysteine. [Enzyme]-cysteine + L-Cysteine <=> [Enzyme]-S-sulfanylcysteine + L-Alanine (R07460, EC 2.8.1.7). Catalysed by cysteine desulfurase: nifS (SFBM_0843).
- 7,8-Dihydrobiopterin => Tetrahydrobiopterin. Tetrahydrobiopterin + NADP+ <=> 7,8-Dihydrobiopterin + NADPH + H+ (R11765, EC 1.5.1.3). Catalysed by dihydrofolate reductase: SFBM_0452.

Modules complete in this genome
- Pyridoxal phosphate biosynthesis, R5P + glyceraldehyde-3P + glutamine => pyridoxal-P (M00916)
